Organism: Bacteroides cellulosilyticus DSM 14838
Category: Metabolite Pathway / Metabolic
Propagated by homology from SMP0000992

Summary:
The biosynthesis of threonine starts with L-aspartic acid being phosphorylated by an ATP driven Aspartate kinase resulting in an a release of an ADP and an L-aspartyl-4-phosphate. This compound interacts with a hydrogen ion through an NADPH driven aspartate semialdehyde dehydrogenase resulting in the release of a phosphate, an NADP and a L-aspartate-semialdehyde.The latter compound interacts with a hydrogen ion through a NADPH driven aspartate kinase / homoserine dehydrogenase resulting in the release of an NADP and a L-homoserine. L-homoserine is phosphorylated through an ATP driven homoserine kinase resulting in the release of an ADP, a hydrogen ion and a O-phosphohomoserine. The latter compound then interacts with a water molecule threonine synthase resulting in the release of a phosphate and an L-threonine.

Pathway: Secondary Metabolites: Threonine Biosynthesis from Aspartate (SMP0446296)